Fructose and mannose metabolism in an organism or community that the file does not name
Subsystem of Model Exported from COBRA Toolbox (emilpaulitz/PCM), a genome-scale metabolic model of an organism or community that the file does not name. It holds 9 reactions and 5 genes.

1. D-glyceraldehyde-3-phosphate aldose-ketose-isomerase, EC 5.3.1.1
   Glyceraldehyde 3-phosphate <-> glycerone phosphate  (chloroplast)
   Genes: ATZin9_2G22250

2. ATP:D-fructose 6-phosphotransferase, EC 2.7.1.1, 2.7.1.4
   Adenosine 5-triphosphate + H+, proton + D-Fructose -> Adenosine 5-diphosphate + D-Fructose 6-phosphate  (chloroplast)
   Genes: At1g66430

3. ATP:D-fructose-6-phosphate 1-phosphotransferase, EC 2.7.1.11
   Adenosine 5-triphosphate + H+, proton + D-Fructose 6-phosphate -> Adenosine 5-diphosphate + Fructose 1,6-bisphosphate  (chloroplast)
   Genes: ATZin9_2G23370 or ATZin9_5G59760

4. D-mannose-6-phosphate aldose-ketose-isomerase, EC 5.3.1.8
   2 H+, proton + D-Mannose 6-phosphate <-> D-Fructose 6-phosphate  (chloroplast)
   Note: Evidence and GPR from Uniprot or BRENDA

5. D-mannose 6-phosphate 1,6-phosphomutase, EC 5.4.2.8
   2 H+, proton + D-Mannose 6-phosphate <-> D-Mannose 1-phosphate  (chloroplast)
   Note: Evidence and GPR from Uniprot or BRENDA

6. GTP:alpha-D-mannose-1-phosphate guanylyltransferase, EC 2.7.7.13
   Guanosine triphosphate + H+, proton + D-Mannose 1-phosphate -> Diphosphate, Pyrophosphate + GDP-mannose  (chloroplast)
   Note: Imported from aragem model, gpr from Uniprot

7. GDP-alpha-D-mannose 4,6-hydro-lyase (GDP-4-dehydro-alpha-D-rhamnose-forming);, EC 4.2.1.47
   GDP-mannose -> H2O, water + GDP-4-dehydro-6-deoxy-D-mannose  (chloroplast)
   Genes: At5g66280
   Note: Evidence and GPR from Uniprot or BRENDA

8. GDP-L-fucose:NADP+ 4-oxidoreductase (3,5-epimerizing), EC 1.1.1.271
   NADPH + H+, proton + GDP-4-dehydro-6-deoxy-D-mannose -> NADP+ + GDP-L-fucose  (chloroplast)
   Note: Imported from aragem model, gpr from Uniprot

9. GDP:D-mannose-1-phosphate guanylyltransferase, EC 2.7.7.22
   Guanosine diphosphate + H+, proton + D-Mannose 1-phosphate -> Orthophosphate + GDP-mannose  (chloroplast)
   Note: Evidence and GPR from Uniprot or BRENDA

Genes: ATZin9_2G23370, ATZin9_5G59760, ATZin9_2G22250, At1g66430, At5g66280